Glycine, serine and threonine metabolism in Clostridioides difficile 630
Subsystem of Clostridium difficile 630 (csbl/Jenior_CdifficileGENRE_2021), a genome-scale metabolic model of Clostridioides difficile 630. It holds 22 reactions and 35 genes.
The model file names no subsystems; reactions are grouped by the subsystem or pathway that their identifiers have in BiGG, VMH, KEGG or MetaCyc, so a group may be only a fragment of its pathway.

reaction | equation | compartment | EC | gene rule | PMID
ATP:L-aspartate 4-phosphotransferase | ATP + L-Aspartate <-> ADP + 4-Phospho-L-aspartate | cytosol | 2.7.2.4 | (272563_._8_._peg_._1389 or 272563_._8_._peg_._2161) or 272563_._8_._peg_._2137 | -
L-Aspartate-4-semialdehyde:NADP+ oxidoreductase (phosphorylating) | NADPH + H+ + 4-Phospho-L-aspartate -> NADP + Phosphate + L-Aspartate4-semialdehyde | cytosol | 1.2.1.11 | 272563_._8_._peg_._3377 or 272563_._8_._peg_._3377 | -
L-Homoserine:NAD+ oxidoreductase | NAD + L-Homoserine <-> NADH + H+ + L-Aspartate4-semialdehyde | cytosol | 1.1.1.3 | (272563_._8_._peg_._1224 or 272563_._8_._peg_._1655 or 272563_._8_._peg_._2531) or (272563_._8_._peg_._1224 or 272563_._8_._peg_._1655 or 272563_._8_._peg_._2531) | -
L-Homoserine:NADP+ oxidoreductase | NADP + L-Homoserine <-> NADPH + H+ + L-Aspartate4-semialdehyde | cytosol | 1.1.1.3 | (272563_._8_._peg_._1224 or 272563_._8_._peg_._1655 or 272563_._8_._peg_._2531) or (272563_._8_._peg_._1224 or 272563_._8_._peg_._1655 or 272563_._8_._peg_._2531) | -
ATP:(R)-glycerate 3-phosphotransferase | ATP + Glycerate <-> ADP + H+ + 3-Phosphoglycerate | cytosol | 2.7.1.31 | 272563_._8_._peg_._3228 or 272563_._8_._peg_._1421 | -
3-Phospho-D-glycerate:NAD+ 2-oxidoreductase | NAD + 3-Phosphoglycerate <-> NADH + H+ + 3-Phosphonooxypyruvate | cytosol | 1.1.1.95 | 272563_._8_._peg_._1046 or 272563_._8_._peg_._3464 | -
ATP:L-homoserine O-phosphotransferase | ATP + L-Homoserine <-> ADP + H+ + O-Phospho-L-homoserine | cytosol | 2.7.1.39 | 272563_._8_._peg_._2230 | -
O-phospho-L-homoserine phosphate-lyase (adding water;L-threonine-forming) | H2O + O-Phospho-L-homoserine -> Phosphate + L-Threonine | cytosol | 4.2.3.1, 4.2.99.2 | 272563_._8_._peg_._2229 | -
L-threonine ammonia-lyase (2-oxobutanoate-forming) | L-Threonine -> NH3 + 2-Oxobutyrate | cytosol | 4.3.1.19 | 272563_._8_._peg_._2636 | -
L-Threonine:NAD+ oxidoreductase | NAD + L-Threonine <-> NADH + H+ + L-2-Amino-acetoacetate | cytosol | 1.1.1.103 | 272563_._8_._peg_._1881 or 272563_._8_._peg_._1881 | -
L-threonine acetaldehyde-lyase (glycine-forming) | L-Threonine <-> Glycine + Acetaldehyde | cytosol | 4.1.2.5 | 272563_._8_._peg_._2716 | -
5,10-Methylenetetrahydrofolate:glycine hydroxymethyltransferase | H2O + Glycine + 5-10-Methylenetetrahydrofolate <-> L-Serine + Tetrahydrofolate | cytosol | 2.1.2.1 | 272563_._8_._peg_._2853 or 272563_._8_._peg_._2962 | -
L-serine ammonia-lyase | L-Serine -> NH3 + Pyruvate | cytosol | 4.2.1.13, 4.3.1.17, 4.3.1.19 | 272563_._8_._peg_._3375 and 272563_._8_._peg_._3375 | -
L-Serine:pyruvate aminotransferase | Pyruvate + L-Serine <-> L-Alanine + Hydroxypyruvate | cytosol | 2.6.1.51 | 272563_._8_._peg_._1045 | -
L-serine hydro-lyase [adding 1-C-(indol-3-yl)glycerol 3-phosphate; L-tryptophan and glyceraldehyde-3-phosphate-forming] | L-Serine + Indoleglycerol phosphate -> H2O + L-Tryptophan + Glyceraldehyde3-phosphate | cytosol | 4.2.1.20 | 272563_._8_._peg_._3582 | -
S-aminomethyldihydrolipoylprotein:(6S)-tetrahydrofolate aminomethyltransferase (ammonia-forming) | Tetrahydrofolate + S-Aminomethyldihydrolipoylprotein -> NH3 + 5-10-Methylenetetrahydrofolate + Dihydrolipolprotein | cytosol | 2.1.2.10 | (272563_._8_._peg_._1734 and 272563_._8_._peg_._766) or 272563_._8_._peg_._240 | -
dihydrolipoylprotein:NAD+ oxidoreductase | NAD + Dihydrolipolprotein <-> NADH + H+ + Lipoylprotein | cytosol | 1.8.1.4 | 272563_._8_._peg_._760 or 272563_._8_._peg_._766 or (272563_._8_._peg_._1734 and 272563_._8_._peg_._1735 and 272563_._8_._peg_._766) | -
glycine:lipoylprotein oxidoreductase (decarboxylating and acceptor-aminomethylating) | Glycine + H+ + Lipoylprotein -> CO2 + S-Aminomethyldihydrolipoylprotein | cytosol | 1.4.4.2 | 272563_._8_._peg_._1735 or 272563_._8_._peg_._1734 | -
L-Arginine:glycine amidinotransferase | Glycine + L-Arginine <-> Ornithine + Glycocyamine | cytosol | 2.1.4.1 | 272563_._8_._peg_._2218 or 272563_._8_._peg_._2446 or 272563_._8_._peg_._3250 | -
O-phospho-L-serine phosphohydrolase | H2O + phosphoserine -> Phosphate + L-Serine | cytosol | 3.1.3.3 | 272563_._8_._peg_._1034 or 272563_._8_._peg_._330 | -
rxn12191 | NADP + Choline <-> NADPH + H+ + Betaine aldehyde | cytosol | 1.1.1.-, 1.1.1.1 | 272563_._8_._peg_._3111 or 272563_._8_._peg_._3150 or 272563_._8_._peg_._3249 or 272563_._8_._peg_._354 | -
choline dehydrogenase | NAD + Choline <-> NADH + H+ + Betaine aldehyde | cytosol | 1.1.1.1 | 272563_._8_._peg_._3111 or 272563_._8_._peg_._3150 or 272563_._8_._peg_._3249 or 272563_._8_._peg_._354 | -

Genes: 272563_._8_._peg_._3375, 272563_._8_._peg_._760, 272563_._8_._peg_._766, 272563_._8_._peg_._1734, 272563_._8_._peg_._1735, 272563_._8_._peg_._1389, 272563_._8_._peg_._2161, 272563_._8_._peg_._2137, 272563_._8_._peg_._3228, 272563_._8_._peg_._1421, 272563_._8_._peg_._2853, 272563_._8_._peg_._2962, 272563_._8_._peg_._1224, 272563_._8_._peg_._1655, 272563_._8_._peg_._2531, 272563_._8_._peg_._3377, 272563_._8_._peg_._2636, 272563_._8_._peg_._1045, 272563_._8_._peg_._2230, 272563_._8_._peg_._2218, 272563_._8_._peg_._2446, 272563_._8_._peg_._3250, 272563_._8_._peg_._1034, 272563_._8_._peg_._330, 272563_._8_._peg_._3111, 272563_._8_._peg_._3150, 272563_._8_._peg_._3249, 272563_._8_._peg_._354, 272563_._8_._peg_._2229, 272563_._8_._peg_._1046, 272563_._8_._peg_._3464, 272563_._8_._peg_._240, 272563_._8_._peg_._1881, 272563_._8_._peg_._2716, 272563_._8_._peg_._3582